A KEGG organism pathway
Organism: Chthonomonas calidirosea (Prokaryotes > Bacteria > Armatimonadota > Chthonomonas)
Derived from the reference map by orthology, which does not show that the pathway is active here.

Reaction sequence 1
1. L-Glutamyl-tRNA(Glu) => (S)-4-Amino-5-oxopentanoate. L-Glutamyl-tRNA(Glu) + NADPH + H+ <=> (S)-4-Amino-5-oxopentanoate + tRNA(Glu) + NADP+ (R04109, EC 1.2.1.70). Catalysed by glutamyl-tRNA reductase: CCALI_02241.
2. (S)-4-Amino-5-oxopentanoate => 5-Aminolevulinate. 5-Aminolevulinate <=> (S)-4-Amino-5-oxopentanoate (R02272, EC 5.4.3.8). Catalysed by glutamate-1-semialdehyde 2,1-aminomutase: CCALI_00771.
3. 5-Aminolevulinate => Porphobilinogen. 2 5-Aminolevulinate <=> Porphobilinogen + 2 H2O (R00036, EC 4.2.1.24). Catalysed by porphobilinogen synthase: CCALI_00705.
4. Porphobilinogen => Hydroxymethylbilane. 4 Porphobilinogen + H2O <=> Hydroxymethylbilane + 4 Ammonia (R00084, EC 2.5.1.61). Catalysed by hydroxymethylbilane synthase: CCALI_00939.
5. Hydroxymethylbilane => Uroporphyrinogen III. Hydroxymethylbilane <=> Uroporphyrinogen III + H2O (R03165, EC 4.2.1.75). Catalysed by uroporphyrinogen III methyltransferase / synthase: CCALI_00706.
6. Uroporphyrinogen III => Precorrin 2. 2 S-Adenosyl-L-methionine + Uroporphyrinogen III <=> 2 S-Adenosyl-L-homocysteine + Precorrin 2 (R03194, EC 2.1.1.107). Catalysed by uroporphyrinogen III methyltransferase / synthase: CCALI_00706.
7. Precorrin 2 => Sirohydrochlorin. Precorrin 2 + NAD+ <=> Sirohydrochlorin + NADH + H+ (R03947, EC 1.3.1.76). Catalysed by precorrin-2 dehydrogenase: CCALI_02242.
8. Sirohydrochlorin => Siroheme. Siroheme + 2 H+ <=> Fe2+ + Sirohydrochlorin (R02864, EC 4.99.1.4). Catalysed by sirohydrochlorin ferrochelatase: CCALI_01307.

Reaction sequence 2
1. UMP <=> UDP. ATP + UMP <=> ADP + UDP (R00158, EC 2.7.4.22). Catalysed by uridylate kinase: CCALI_01531.
2. UDP <=> UTP. ATP + UDP <=> ADP + UTP (R00156, EC 2.7.4.6). Catalysed by nucleoside-diphosphate kinase: CCALI_01204.
3. UTP => CTP. ATP + UTP + Ammonia <=> ADP + Orthophosphate + CTP (R00571, EC 6.3.4.2). Catalysed by CTP synthase: CCALI_02004. Alternatively: ATP + UTP + L-Glutamine + H2O <=> ADP + Orthophosphate + CTP + L-Glutamate (R00573, EC 6.3.4.2). Catalysed by CTP synthase: CCALI_02004.
4. CTP <=> CDP. ATP + CDP <=> ADP + CTP (R00570, EC 2.7.4.6). Catalysed by nucleoside-diphosphate kinase: CCALI_01204.

Reaction sequence 3
1. L-Aspartate => Iminoaspartate. L-Aspartate + Oxygen <=> Iminoaspartate + Hydrogen peroxide (R00481, EC 1.4.3.16). Catalysed by L-aspartate oxidase: CCALI_00938.
2. Iminoaspartate => Quinolinate. Quinolinate + 2 H2O + Orthophosphate <=> Iminoaspartate + Glycerone phosphate (R04292, EC 2.5.1.72). Catalysed by quinolinate synthase: CCALI_02452.
3. Quinolinate => Nicotinate D-ribonucleotide. Nicotinate D-ribonucleotide + Diphosphate + CO2 <=> Quinolinate + 5-Phospho-alpha-D-ribose 1-diphosphate (R03348, EC 2.4.2.19). Catalysed by nicotinate-nucleotide pyrophosphorylase (carboxylating): CCALI_00718.
4. Nicotinate D-ribonucleotide => Deamino-NAD+. ATP + Nicotinate D-ribonucleotide <=> Diphosphate + Deamino-NAD+ (R03005, EC 2.7.7.18). Catalysed by nicotinate-nucleotide adenylyltransferase: CCALI_00654.
5. Deamino-NAD+ => NAD+. ATP + Deamino-NAD+ + Ammonia <=> AMP + Diphosphate + NAD+ (R00189, EC 6.3.1.5). Catalysed by NAD+ synthase: CCALI_02346.

Reaction sequence 4
1. Pantothenate => D-4'-Phosphopantothenate. ATP + Pantothenate <=> ADP + D-4'-Phosphopantothenate (R03018, EC 2.7.1.33). Catalysed by type III pantothenate kinase: CCALI_00680.
2. D-4'-Phosphopantothenate => (R)-4'-Phosphopantothenoyl-L-cysteine. CTP + D-4'-Phosphopantothenate + L-Cysteine <=> CMP + Diphosphate + (R)-4'-Phosphopantothenoyl-L-cysteine (R04231, EC 6.3.2.5). Catalysed by phosphopantothenoylcysteine decarboxylase / phosphopantothenate---cysteine ligase: CCALI_01794.
3. (R)-4'-Phosphopantothenoyl-L-cysteine => Pantetheine 4'-phosphate. (R)-4'-Phosphopantothenoyl-L-cysteine <=> Pantetheine 4'-phosphate + CO2 (R03269, EC 4.1.1.36). Catalysed by phosphopantothenoylcysteine decarboxylase / phosphopantothenate---cysteine ligase: CCALI_01794.
4. Pantetheine 4'-phosphate => Dephospho-CoA. ATP + Pantetheine 4'-phosphate <=> Diphosphate + Dephospho-CoA (R03035, EC 2.7.7.3). Catalysed by pantetheine-phosphate adenylyltransferase: CCALI_00245.
5. Dephospho-CoA => CoA. ATP + Dephospho-CoA <=> ADP + CoA (R00130, EC 2.7.1.24). Catalysed by dephospho-CoA kinase: CCALI_02607.

Reaction sequence 5
1. IMP => N6-(1,2-Dicarboxyethyl)-AMP. GTP + IMP + L-Aspartate <=> GDP + Orthophosphate + N6-(1,2-Dicarboxyethyl)-AMP (R01135, EC 6.3.4.4). Catalysed by adenylosuccinate synthase: CCALI_01083.
2. N6-(1,2-Dicarboxyethyl)-AMP => AMP. N6-(1,2-Dicarboxyethyl)-AMP <=> Fumarate + AMP (R01083, EC 4.3.2.2). Catalysed by adenylosuccinate lyase: CCALI_02913.
3. AMP => ADP. ATP + AMP <=> 2 ADP (R00127, EC 2.7.4.3). Catalysed by adenylate kinase: CCALI_02884.
4. ADP => ATP. ATP + NDP <=> ADP + Nucleoside triphosphate (R00331, EC 2.7.4.6). Catalysed by nucleoside-diphosphate kinase: CCALI_01204.

Reaction sequence 6
1. Tetrahydrofolate => 5,10-Methylenetetrahydrofolate. 5,10-Methylenetetrahydrofolate + Glycine + H2O <=> Tetrahydrofolate + L-Serine (R00945, EC 2.1.2.1). Catalysed by glycine hydroxymethyltransferase: CCALI_02644.
2. 5,10-Methylenetetrahydrofolate <=> 5,10-Methenyltetrahydrofolate. 5,10-Methylenetetrahydrofolate + NADP+ <=> 5,10-Methenyltetrahydrofolate + NADPH (R01220, EC 1.5.1.5). Catalysed by methylenetetrahydrofolate dehydrogenase (NADP+) / methenyltetrahydrofolate cyclohydrolase: CCALI_02318.
3. 5,10-Methenyltetrahydrofolate <=> 10-Formyltetrahydrofolate. 5,10-Methenyltetrahydrofolate + H2O <=> 10-Formyltetrahydrofolate + H+ (R01655, EC 3.5.4.9). Catalysed by methylenetetrahydrofolate dehydrogenase (NADP+) / methenyltetrahydrofolate cyclohydrolase: CCALI_02318.
4. 10-Formyltetrahydrofolate => Tetrahydrofolate. Tetrahydrofolate + Formate + ATP <=> ADP + Orthophosphate + 10-Formyltetrahydrofolate (R00943, EC 6.3.4.3). Catalysed by formate--tetrahydrofolate ligase: CCALI_00064.

Reaction sequence 7
1. Octanoyl-[acp] => [Lipoyl-carrier protein E2]-N6-octanoyl-L-lysine. Octanoyl-[acp] + Lipoyl-carrier protein E2 <=> [Lipoyl-carrier protein E2]-N6-octanoyl-L-lysine + Acyl-carrier protein (R12427, EC 2.3.1.181). Catalysed by lipoyl(octanoyl) transferase: CCALI_02460.
2. [Lipoyl-carrier protein E2]-N6-octanoyl-L-lysine => Enzyme N6-(dihydrolipoyl)lysine. [Lipoyl-carrier protein E2]-N6-octanoyl-L-lysine + [Fe-S] cluster scaffold protein carrying a [4Fe-4S]2+ cluster + 2 S-Adenosyl-L-methionine + 2 Reduced [2Fe-2S] ferredoxin + 8 H+ <=> Enzyme N6-(dihydrolipoyl)lysine + [Fe-S] cluster scaffold protein + 2 Hydrogen sulfide + 4 Fe2+ + 2 L-Methionine + 2 5'-Deoxyadenosine + 2 Oxidized [2Fe-2S] ferredoxin (R12423, EC 2.8.1.8). Catalysed by lipoyl synthase: CCALI_02780.
3. From the substrate of step 1: Octanoyl-[acp] => [Glycine cleavage system H]-N6-octanoyl-L-lysine. Octanoyl-[acp] + Glycine cleavage system H <=> [Glycine cleavage system H]-N6-octanoyl-L-lysine + Acyl-carrier protein (R12428, EC 2.3.1.181). Catalysed by lipoyl(octanoyl) transferase: CCALI_02460.
4. [Glycine cleavage system H]-N6-octanoyl-L-lysine => Dihydrolipoylprotein. [Glycine cleavage system H]-N6-octanoyl-L-lysine + [Fe-S] cluster scaffold protein carrying a [4Fe-4S]2+ cluster + 2 S-Adenosyl-L-methionine + 2 Reduced [2Fe-2S] ferredoxin + 8 H+ <=> Dihydrolipoylprotein + [Fe-S] cluster scaffold protein + 2 Hydrogen sulfide + 4 Fe2+ + 2 L-Methionine + 2 5'-Deoxyadenosine + 2 Oxidized [2Fe-2S] ferredoxin (R12424, EC 2.8.1.8). Catalysed by lipoyl synthase: CCALI_02780.

Reaction sequence 8 (genes listed for only part of it)
1. GTP => 2,5-Diamino-6-(5-phospho-D-ribosylamino)pyrimidin-4(3H)-one. GTP + 4 H2O <=> Formate + 2,5-Diamino-6-(5-phospho-D-ribosylamino)pyrimidin-4(3H)-one + 2 Orthophosphate (R00425, EC 3.5.4.25). Catalysed by 3,4-dihydroxy 2-butanone 4-phosphate synthase / GTP cyclohydrolase II: CCALI_00836.
2. 2,5-Diamino-6-(5-phospho-D-ribosylamino)pyrimidin-4(3H)-one => 5-Amino-6-(5'-phosphoribosylamino)uracil. 2,5-Diamino-6-(5-phospho-D-ribosylamino)pyrimidin-4(3H)-one + H2O <=> 5-Amino-6-(5'-phosphoribosylamino)uracil + Ammonia (R03459, EC 3.5.4.26). Catalysed by diaminohydroxyphosphoribosylaminopyrimidine deaminase / 5-amino-6-(5-phosphoribosylamino)uracil reductase: CCALI_00796.
3. 5-Amino-6-(5'-phosphoribosylamino)uracil => 5-Amino-6-(5'-phospho-D-ribitylamino)uracil. 5-Amino-6-(5'-phospho-D-ribitylamino)uracil + NADP+ <=> 5-Amino-6-(5'-phosphoribosylamino)uracil + NADPH + H+ (R03458, EC 1.1.1.193). Catalysed by diaminohydroxyphosphoribosylaminopyrimidine deaminase / 5-amino-6-(5-phosphoribosylamino)uracil reductase: CCALI_00796.
4. 5-Amino-6-(5'-phospho-D-ribitylamino)uracil => 5-Amino-6-(1-D-ribitylamino)uracil. Reaction R07280. No gene is listed for this step.
5. New starting compound: D-Ribulose 5-phosphate => L-3,4-Dihydroxybutan-2-one 4-phosphate. D-Ribulose 5-phosphate <=> L-3,4-Dihydroxybutan-2-one 4-phosphate + Formate (R07281, EC 4.1.99.12). Catalysed by 3,4-dihydroxy 2-butanone 4-phosphate synthase / GTP cyclohydrolase II: CCALI_00836.
6. 5-Amino-6-(1-D-ribitylamino)uracil + L-3,4-Dihydroxybutan-2-one 4-phosphate => 6,7-Dimethyl-8-(D-ribityl)lumazine. 5-Amino-6-(1-D-ribitylamino)uracil + L-3,4-Dihydroxybutan-2-one 4-phosphate <=> 6,7-Dimethyl-8-(D-ribityl)lumazine + 2 H2O + Orthophosphate (R04457, EC 2.5.1.78). Catalysed by 6,7-dimethyl-8-ribityllumazine synthase: CCALI_00837.
7. 6,7-Dimethyl-8-(D-ribityl)lumazine => Riboflavin. 2 6,7-Dimethyl-8-(D-ribityl)lumazine <=> Riboflavin + 5-Amino-6-(1-D-ribitylamino)uracil (R00066, EC 2.5.1.9). Catalysed by riboflavin synthase: CCALI_00285.
8. Riboflavin => FMN. ATP + Riboflavin <=> ADP + FMN (R00549, EC 2.7.1.26). Catalysed by riboflavin kinase / FMN adenylyltransferase: CCALI_02170.
9. FMN => FAD. ATP + FMN <=> Diphosphate + FAD (R00161, EC 2.7.7.2). Catalysed by riboflavin kinase / FMN adenylyltransferase: CCALI_02170.

Reaction sequence 9 (genes listed for only part of it)
1. Malonyl-[acyl-carrier protein] => Malonyl-[acp] methyl ester. Reaction R09543. No gene is listed for this step.
2. Malonyl-[acp] methyl ester => 3-Ketoglutaryl-[acp] methyl ester. Malonyl-[acp] methyl ester + Malonyl-[acyl-carrier protein] <=> 3-Ketoglutaryl-[acp] methyl ester + CO2 + Acyl-carrier protein (R10115, EC 2.3.1.179). Catalysed by 3-oxoacyl-[acyl-carrier-protein] synthase II: CCALI_00236.
3. 3-Ketoglutaryl-[acp] methyl ester => 3-Hydroxyglutaryl-[acp] methyl ester. 3-Ketoglutaryl-[acp] methyl ester + NADPH + H+ <=> 3-Hydroxyglutaryl-[acp] methyl ester + NADP+ (R10116, EC 1.1.1.100). Catalysed by 3-oxoacyl-[acyl-carrier protein] reductase: CCALI_00238, CCALI_00441, CCALI_01037, CCALI_01618.
4. 3-Hydroxyglutaryl-[acp] methyl ester => Enoylglutaryl-[acp] methyl ester. 3-Hydroxyglutaryl-[acp] methyl ester <=> Enoylglutaryl-[acp] methyl ester + H2O (R10117, EC 4.2.1.59). Catalysed by 3-hydroxyacyl-[acyl-carrier-protein] dehydratase: CCALI_02230.
5. Enoylglutaryl-[acp] methyl ester => Glutaryl-[acp] methyl ester. Enoylglutaryl-[acp] methyl ester + NADPH + H+ <=> Glutaryl-[acp] methyl ester + NADP+ (R10118, EC 1.3.1.10). Catalysed by enoyl-[acyl-carrier protein] reductase I: CCALI_00466.
6. Glutaryl-[acp] methyl ester => 3-Ketopimeloyl-[acp] methyl ester. Glutaryl-[acp] methyl ester + Malonyl-[acyl-carrier protein] <=> 3-Ketopimeloyl-[acp] methyl ester + CO2 + Acyl-carrier protein (R10119, EC 2.3.1.179). Catalysed by 3-oxoacyl-[acyl-carrier-protein] synthase II: CCALI_00236.
7. 3-Ketopimeloyl-[acp] methyl ester => 3-Hydroxypimeloyl-[acp] methyl ester. 3-Ketopimeloyl-[acp] methyl ester + NADPH + H+ <=> 3-Hydroxypimeloyl-[acp] methyl ester + NADP+ (R10120, EC 1.1.1.100). Catalysed by 3-oxoacyl-[acyl-carrier protein] reductase: CCALI_00238, CCALI_00441, CCALI_01037, CCALI_01618.
8. 3-Hydroxypimeloyl-[acp] methyl ester => Enoylpimeloyl-[acp] methyl ester. 3-Hydroxypimeloyl-[acp] methyl ester <=> Enoylpimeloyl-[acp] methyl ester + H2O (R10121, EC 4.2.1.59). Catalysed by 3-hydroxyacyl-[acyl-carrier-protein] dehydratase: CCALI_02230.
9. Enoylpimeloyl-[acp] methyl ester => Pimeloyl-[acyl-carrier protein] methyl ester. Enoylpimeloyl-[acp] methyl ester + NADPH + H+ <=> Pimeloyl-[acyl-carrier protein] methyl ester + NADP+ (R10122, EC 1.3.1.10). Catalysed by enoyl-[acyl-carrier protein] reductase I: CCALI_00466.
10. Pimeloyl-[acyl-carrier protein] methyl ester => Pimeloyl-[acyl-carrier protein]. Reaction R09725. No gene is listed for this step.

Reaction sequence 10
1. L-Glutamine => Carbamoyl phosphate. 2 ATP + L-Glutamine + HCO3- + H2O <=> 2 ADP + Orthophosphate + L-Glutamate + Carbamoyl phosphate (R00575, EC 6.3.5.5). Catalysed by carbamoyl-phosphate synthase large subunit: CCALI_00107, CCALI_00110; carbamoyl-phosphate synthase small subunit: CCALI_00114.
2. Carbamoyl phosphate => N-Carbamoyl-L-aspartate. Carbamoyl phosphate + L-Aspartate <=> Orthophosphate + N-Carbamoyl-L-aspartate (R01397, EC 2.1.3.2). Catalysed by aspartate carbamoyltransferase catalytic subunit: CCALI_00117.
3. N-Carbamoyl-L-aspartate => (S)-Dihydroorotate. (S)-Dihydroorotate + H2O <=> N-Carbamoyl-L-aspartate (R01993, EC 3.5.2.3). Catalysed by dihydroorotase: CCALI_00116.
4. (S)-Dihydroorotate => Orotate. (S)-Dihydroorotate + Quinone <=> Orotate + Hydroquinone (R01868, EC 1.3.5.2). Catalysed by dihydroorotate dehydrogenase: CCALI_02694. Alternatively: (S)-Dihydroorotate + NAD+ <=> Orotate + H+ + NADH (R01869, EC 1.3.1.14). Catalysed by dihydroorotate dehydrogenase electron transfer subunit: CCALI_00361.
5. Orotate + 5-Phospho-alpha-D-ribose 1-diphosphate => Orotidine 5'-phosphate. Orotidine 5'-phosphate + Diphosphate <=> Orotate + 5-Phospho-alpha-D-ribose 1-diphosphate (R01870, EC 2.4.2.10). Catalysed by orotate phosphoribosyltransferase: CCALI_00213.
6. Orotidine 5'-phosphate => UMP. Orotidine 5'-phosphate <=> UMP + CO2 (R00965, EC 4.1.1.23). Catalysed by orotidine-5'-phosphate decarboxylase: CCALI_01126.

Reaction sequence 11 (genes listed for only part of it)
1. Cob(II)yrinate a,c diamide => Adenosyl cobyrinate a,c diamide. 2 ATP + 2 Cob(II)yrinate a,c diamide + [Reduced NADPH---hemoprotein reductase] <=> 2 Triphosphate + 2 Adenosyl cobyrinate a,c diamide + [Oxidized NADPH---hemoprotein reductase] (R12184, EC 2.5.1.17). Catalysed by cob(I)alamin adenosyltransferase: CCALI_02176.
2. Adenosyl cobyrinate a,c diamide => Adenosyl cobyrinate hexaamide. Reaction R05225. No gene is listed for this step.
3. Adenosyl cobyrinate hexaamide => Adenosyl cobinamide. Reaction R07302. No gene is listed for this step.
4. Adenosyl cobinamide => Adenosyl cobinamide phosphate. Adenosyl cobinamide + ATP <=> Adenosyl cobinamide phosphate + ADP (R05221, EC 2.7.1.156). Catalysed by adenosylcobinamide kinase / adenosylcobinamide-phosphate guanylyltransferase: CCALI_00154. Alternatively: Adenosyl cobinamide + GTP <=> Adenosyl cobinamide phosphate + GDP (R06558, EC 2.7.1.156). Catalysed by adenosylcobinamide kinase / adenosylcobinamide-phosphate guanylyltransferase: CCALI_00154.
5. Adenosyl cobinamide phosphate => Adenosine-GDP-cobinamide. Adenosyl cobinamide phosphate + GTP <=> Adenosine-GDP-cobinamide + Diphosphate (R05222, EC 2.7.7.62). Catalysed by adenosylcobinamide kinase / adenosylcobinamide-phosphate guanylyltransferase: CCALI_00154.
6. New starting compound: Dimethylbenzimidazole => N1-(5-Phospho-alpha-D-ribosyl)-5,6-dimethylbenzimidazole. Nicotinate D-ribonucleotide + Dimethylbenzimidazole <=> Nicotinate + N1-(5-Phospho-alpha-D-ribosyl)-5,6-dimethylbenzimidazole + H+ (R04148, EC 2.4.2.21). Catalysed by nicotinate-nucleotide--dimethylbenzimidazole phosphoribosyltransferase: CCALI_00156.
7. N1-(5-Phospho-alpha-D-ribosyl)-5,6-dimethylbenzimidazole => alpha-Ribazole. Reaction R04594. No gene is listed for this step.
8. Adenosine-GDP-cobinamide + alpha-Ribazole => Cobamide coenzyme. Cobamide coenzyme + GMP <=> Adenosine-GDP-cobinamide + alpha-Ribazole (R05223, EC 2.7.8.26). Catalysed by adenosylcobinamide-GDP ribazoletransferase: CCALI_00157.

Reaction sequence 12 (genes listed for only part of it)
1. L-Valine <=> 3-Methyl-2-oxobutanoic acid. L-Valine + 2-Oxoglutarate <=> 3-Methyl-2-oxobutanoic acid + L-Glutamate (R01214, EC 2.6.1.42). Catalysed by branched-chain amino acid aminotransferase: CCALI_02667.
2. 3-Methyl-2-oxobutanoic acid => 2-Dehydropantoate. 5,10-Methylenetetrahydrofolate + 3-Methyl-2-oxobutanoic acid + H2O <=> Tetrahydrofolate + 2-Dehydropantoate (R01226, EC 2.1.2.11). Catalysed by 3-methyl-2-oxobutanoate hydroxymethyltransferase: CCALI_02262.
3. 2-Dehydropantoate => (R)-Pantoate. Reaction R02472. No gene is listed for this step.
4. New starting compound: L-Aspartate => beta-Alanine. L-Aspartate <=> beta-Alanine + CO2 (R00489, EC 4.1.1.11). Catalysed by aspartate 1-decarboxylase: CCALI_02692.
5. (R)-Pantoate + beta-Alanine => Pantothenate. ATP + (R)-Pantoate + beta-Alanine <=> AMP + Diphosphate + Pantothenate (R02473, EC 6.3.2.1). Catalysed by pantoate--beta-alanine ligase: CCALI_02263.

Reaction sequence 13 (genes listed for only part of it)
1. Chorismate => 3-[(1-Carboxyvinyl)oxy]benzoate. Chorismate <=> 3-[(1-Carboxyvinyl)oxy]benzoate + H2O (R10666, EC 4.2.1.151). Catalysed by chorismate dehydratase: CCALI_00337.
2. 3-[(1-Carboxyvinyl)oxy]benzoate => 6-Amino-6-deoxyfutalosine. S-Adenosyl-L-methionine + 3-[(1-Carboxyvinyl)oxy]benzoate + H2O <=> 6-Amino-6-deoxyfutalosine + L-Methionine + HCO3- (R10667, EC 2.5.1.120). Catalysed by aminodeoxyfutalosine synthase: CCALI_00141.
3. 6-Amino-6-deoxyfutalosine => Dehypoxanthine futalosine. Reaction R10668. No gene is listed for this step.
4. Dehypoxanthine futalosine => Cyclic dehypoxanthine futalosine. Dehypoxanthine futalosine + S-Adenosyl-L-methionine <=> Cyclic dehypoxanthine futalosine + 5'-Deoxyadenosine + L-Methionine (R08588, EC 1.21.98.1). Catalysed by cyclic dehypoxanthinyl futalosine synthase: CCALI_01392.
5. Cyclic dehypoxanthine futalosine => 1,4-Dihydroxy-6-naphthoate. Cyclic dehypoxanthine futalosine <=> 1,4-Dihydroxy-6-naphthoate + Glycerone (R08589, EC 4.1.99.29). Catalysed by 5,8-dihydroxy-2-naphthoate synthase: CCALI_02747.

Further reactions
- L-Glutamate => L-Glutamyl-tRNA(Glu). tRNA(Glu) + L-Glutamate + ATP <=> L-Glutamyl-tRNA(Glu) + Diphosphate + AMP (R05578, EC 6.1.1.17). Catalysed by glutamyl-tRNA synthetase: CCALI_00282.
- 1-Deoxy-D-xylulose 5-phosphate + Iminoglycine + Thiocarboxy-[sulfur-carrier protein] => 2-[(2R,5Z)-2-Carboxy-4-methylthiazol-5(2H)-ylidene]ethyl phosphate. 1-Deoxy-D-xylulose 5-phosphate + Iminoglycine + Thiocarboxy-[sulfur-carrier protein] <=> 2-[(2R,5Z)-2-Carboxy-4-methylthiazol-5(2H)-ylidene]ethyl phosphate + Sulfur-carrier protein + 2 H2O (R10247, EC 2.8.1.10). Catalysed by thiazole synthase: CCALI_01651.
- Aminoimidazole ribotide => 4-Amino-2-methyl-5-(phosphooxymethyl)pyrimidine. Aminoimidazole ribotide + S-Adenosyl-L-methionine <=> 4-Amino-2-methyl-5-(phosphooxymethyl)pyrimidine + 5'-Deoxyadenosine + L-Methionine + Formate + CO (R03472, EC 4.1.99.17). Catalysed by phosphomethylpyrimidine synthase: CCALI_01649.
- 4-Amino-2-methyl-5-(phosphooxymethyl)pyrimidine => 4-Amino-5-hydroxymethyl-2-methylpyrimidine diphosphate. ATP + 4-Amino-2-methyl-5-(phosphooxymethyl)pyrimidine <=> ADP + 4-Amino-5-hydroxymethyl-2-methylpyrimidine diphosphate (R04509, EC 2.7.4.7). Catalysed by hydroxymethylpyrimidine/phosphomethylpyrimidine kinase: CCALI_01648.
- 1,4-Dihydroxy-2-naphthoate + all-trans-Polyprenyl diphosphate => Demethylmenaquinol. all-trans-Polyprenyl diphosphate + 1,4-Dihydroxy-2-naphthoate <=> Demethylmenaquinol + Diphosphate + CO2 (R10757, EC 2.5.1.74). Catalysed by 1,4-dihydroxy-2-naphthoate polyprenyltransferase: CCALI_01628.
- Demethylmenaquinol => Menaquinol. Demethylmenaquinol + S-Adenosyl-L-methionine <=> Menaquinol + S-Adenosyl-L-homocysteine (R09736, EC 2.1.1.163). Catalysed by demethylmenaquinone methyltransferase / 2-methoxy-6-polyprenyl-1,4-benzoquinol methylase: CCALI_01630.
- 4-Hydroxybenzoate + all-trans-Polyprenyl diphosphate => 4-Hydroxy-3-polyprenylbenzoate. all-trans-Polyprenyl diphosphate + 4-Hydroxybenzoate <=> 4-Hydroxy-3-polyprenylbenzoate + Diphosphate (R05000, EC 2.5.1.39). Catalysed by 4-hydroxybenzoate polyprenyltransferase: CCALI_02784.
- 4-Hydroxy-3-polyprenylbenzoate => 2-Polyprenylphenol. 2-Polyprenylphenol + CO2 <=> 4-Hydroxy-3-polyprenylbenzoate (R04985, EC 4.1.1.98). Catalysed by 4-hydroxy-3-polyprenylbenzoate decarboxylase: CCALI_02787; flavin prenyltransferase: CCALI_02785.
- 2-Methoxy-6-all-trans-polyprenyl-1,4-benzoquinol => 5-Methoxy-2-methyl-3-(all-trans-polyprenyl)benzene-1,4-diol. S-Adenosyl-L-methionine + 2-Methoxy-6-all-trans-polyprenyl-1,4-benzoquinol <=> S-Adenosyl-L-homocysteine + 5-Methoxy-2-methyl-3-(all-trans-polyprenyl)benzene-1,4-diol (R09737, EC 2.1.1.201). Catalysed by demethylmenaquinone methyltransferase / 2-methoxy-6-polyprenyl-1,4-benzoquinol methylase: CCALI_01630.
- Glycine => Iminoglycine. Glycine + Oxygen <=> Iminoglycine + Hydrogen peroxide (R07463, EC 1.4.3.19). Catalysed by glycine oxidase: CCALI_01650.
- D-Mannose 1-phosphate => GDP-mannose. GTP + D-Mannose 1-phosphate <=> Diphosphate + GDP-mannose (R00885, EC 2.7.7.13). Catalysed by mannose-1-phosphate guanylyltransferase: CCALI_01513.
- 7,8-Dihydroneopterin => 6-(Hydroxymethyl)-7,8-dihydropterin. 7,8-Dihydroneopterin <=> Glycolaldehyde + 6-(Hydroxymethyl)-7,8-dihydropterin (R03504, EC 4.1.2.25). Catalysed by 7,8-dihydroneopterin aldolase/epimerase/oxygenase: CCALI_01931.
- 6-(Hydroxymethyl)-7,8-dihydropterin => Dihydropteroate. 6-(Hydroxymethyl)-7,8-dihydropterin + 4-Aminobenzoate <=> Dihydropteroate + H2O (R03066, EC 2.5.1.15). Catalysed by dihydropteroate synthase: CCALI_02063.
- 6-Hydroxymethyl-7,8-dihydropterin diphosphate => Dihydropteroate. 6-Hydroxymethyl-7,8-dihydropterin diphosphate + 4-Aminobenzoate <=> Diphosphate + Dihydropteroate (R03067, EC 2.5.1.15). Catalysed by dihydropteroate synthase: CCALI_02063.
- Dihydropteroate => Dihydrofolate. ATP + Dihydropteroate + L-Glutamate <=> ADP + Orthophosphate + Dihydrofolate (R02237, EC 6.3.2.12, 6.3.2.17). Catalysed by dihydrofolate synthase / folylpolyglutamate synthase: CCALI_02639.
- D-Glucose 1-phosphate => UDP-glucose. UTP + D-Glucose 1-phosphate <=> Diphosphate + UDP-glucose (R00289, EC 2.7.7.9). Catalysed by UTP--glucose-1-phosphate uridylyltransferase: CCALI_01908, CCALI_02299.
- UDP-glucose => UDP-glucuronate. UDP-glucose + H2O + 2 NAD+ <=> UDP-glucuronate + 2 NADH + 2 H+ (R00286, EC 1.1.1.22). Catalysed by UDPglucose 6-dehydrogenase: CCALI_00727.
- L-Gulonate => L-Gulono-1,4-lactone. L-Gulono-1,4-lactone + H2O <=> L-Gulonate (R02933, EC 3.1.1.17). Catalysed by gluconolactonase: CCALI_00358.
- 2-Oxo-3-hydroxy-4-phosphobutanoate <=> O-Phospho-4-hydroxy-L-threonine. O-Phospho-4-hydroxy-L-threonine + 2-Oxoglutarate <=> 2-Oxo-3-hydroxy-4-phosphobutanoate + L-Glutamate (R05085, EC 2.6.1.52). Catalysed by phosphoserine aminotransferase: CCALI_00700.
- Thiamine => Thiamin diphosphate. ATP + Thiamine <=> AMP + Thiamin diphosphate (R00619, EC 2.7.6.2). Catalysed by thiamine pyrophosphokinase: CCALI_00381.
- (2R)-O-Phospho-3-sulfolactate => (2R)-3-Sulfolactate. (2R)-O-Phospho-3-sulfolactate + H2O <=> (2R)-3-Sulfolactate + Orthophosphate (R05789, EC 3.1.3.71). Catalysed by 2-phosphosulfolactate phosphatase: CCALI_02619.
- D-Ribose 5-phosphate + D-Glyceraldehyde 3-phosphate + L-Glutamine => Pyridoxal phosphate. D-Ribose 5-phosphate + D-Glyceraldehyde 3-phosphate + L-Glutamine <=> Pyridoxal phosphate + L-Glutamate + 3 H2O + Orthophosphate (R10089, EC 4.3.3.6). Catalysed by pyridoxal 5'-phosphate synthase pdxS subunit: CCALI_02632; pyridoxal 5'-phosphate synthase pdxT subunit: CCALI_00268.
- Chorismate => 4-Amino-4-deoxychorismate. Chorismate + L-Glutamine <=> 4-Amino-4-deoxychorismate + L-Glutamate (R01716, EC 2.6.1.85). Catalysed by para-aminobenzoate synthetase component II: CCALI_01216.
- Phylloquinone => Phylloquinol. Phylloquinone + NADH + H+ <=> Phylloquinol + NAD+ (R03816, EC 1.6.5.2). Catalysed by NAD(P)H dehydrogenase (quinone): CCALI_00500.
- Heme => Heme O. Heme + H2O + trans,trans-Farnesyl diphosphate <=> Heme O + Diphosphate (R07411, EC 2.5.1.141). Catalysed by heme o synthase: CCALI_01278.
- Heme O => Heme A. Heme O + H2O + 2 Acceptor <=> Heme A + 2 Reduced acceptor (R07412, EC 1.17.99.9). Catalysed by heme a synthase: CCALI_01277.
- GTP => 7,8-Dihydroneopterin 3'-triphosphate. GTP + H2O <=> 7,8-Dihydroneopterin 3'-triphosphate + Formate (R00424, EC 3.5.4.16). Catalysed by GTP cyclohydrolase IA: CCALI_00090.
- 7,8-Dihydroneopterin 3'-triphosphate => 6-Pyruvoyltetrahydropterin. 7,8-Dihydroneopterin 3'-triphosphate <=> 6-Pyruvoyltetrahydropterin + Triphosphate (R04286, EC 4.2.3.12). Catalysed by 6-pyruvoyltetrahydropterin/6-carboxytetrahydropterin synthase: CCALI_00091, CCALI_01012.
- Menaquinone => Menaquinol. Menaquinone + H+ + NADH <=> Menaquinol + NAD+ (R02964, EC 1.6.5.2). Catalysed by NAD(P)H dehydrogenase (quinone): CCALI_00500.
- NAD+ => NADP+. ATP + NAD+ <=> ADP + NADP+ (R00104, EC 2.7.1.23). Catalysed by NAD+ kinase: CCALI_02174.
- Tetrahydrofolate <=> THF-L-glutamate. ATP + Tetrahydrofolate + L-Glutamate <=> ADP + Orthophosphate + THF-L-glutamate (R00942, EC 6.3.2.17). Catalysed by dihydrofolate synthase / folylpolyglutamate synthase: CCALI_02639.
- 4-Amino-5-hydroxymethyl-2-methylpyrimidine => 4-Amino-2-methyl-5-(phosphooxymethyl)pyrimidine. ATP + 4-Amino-5-hydroxymethyl-2-methylpyrimidine <=> ADP + 4-Amino-2-methyl-5-(phosphooxymethyl)pyrimidine (R03471, EC 2.7.1.49). Catalysed by hydroxymethylpyrimidine/phosphomethylpyrimidine kinase: CCALI_01648.
- Enzyme N6-(dihydrolipoyl)lysine <=> Enzyme N6-(lipoyl)lysine. Enzyme N6-(dihydrolipoyl)lysine + NAD+ <=> Enzyme N6-(lipoyl)lysine + NADH + H+ (R07618, EC 1.8.1.4). Catalysed by dihydrolipoyl dehydrogenase: CCALI_00365.
- L-Methionine => S-Adenosyl-L-methionine. Orthophosphate + Diphosphate + S-Adenosyl-L-methionine <=> ATP + L-Methionine + H2O (R00177, EC 2.5.1.6). Catalysed by S-adenosylmethionine synthetase: CCALI_02633.
- Nicotinate => Nicotinate D-ribonucleotide. Nicotinate D-ribonucleotide + Diphosphate + ADP + Orthophosphate <=> Nicotinate + 5-Phospho-alpha-D-ribose 1-diphosphate + ATP + H2O + H+ (R01724, EC 6.3.4.21). Catalysed by nicotinate phosphoribosyltransferase: CCALI_02617.
- Cob(I)alamin => Cobamide coenzyme. ATP + Cob(I)alamin <=> Triphosphate + Cobamide coenzyme (R01492, EC 2.5.1.17). Catalysed by cob(I)alamin adenosyltransferase: CCALI_02176.
- 3-(4-Hydroxyphenyl)pyruvate => Homogentisate. 3-(4-Hydroxyphenyl)pyruvate + Oxygen <=> Homogentisate + CO2 (R02521, EC 1.13.11.27). Catalysed by 4-hydroxyphenylpyruvate dioxygenase: CCALI_02623.
- L-Cysteine => [Enzyme]-S-sulfanylcysteine. [Enzyme]-cysteine + L-Cysteine <=> [Enzyme]-S-sulfanylcysteine + L-Alanine (R07460, EC 2.8.1.7). Catalysed by cysteine desulfurase: CCALI_00980, CCALI_01293.
- THF-polyglutamate <=> THF-polyglutamate. ATP + THF-polyglutamate(n) + L-Glutamate <=> ADP + Orthophosphate + THF-polyglutamate(n+1) (R04241, EC 6.3.2.17). Catalysed by dihydrofolate synthase / folylpolyglutamate synthase: CCALI_02639.

Other genes on the map
- CCALI_02815: 2-amino-4-hydroxy-6-hydroxymethyldihydropteridinepyrophosphokinase [K00950; EC 2.7.6.3]

The pathway described above: Biosynthesis of cofactors - Chthonomonas calidirosea
KEGG pathway ccz01240
Class: Pathway map

Modules complete in this genome
- Adenine ribonucleotide biosynthesis, IMP => ADP,ATP (M00049)
- Pyrimidine ribonucleotide biosynthesis, UMP => UDP/UTP,CDP/CTP (M00052)
- C1-unit interconversion, prokaryotes (M00140)
- NAD biosynthesis, aspartate => quinolinate => NAD (M00115)
- Coenzyme A biosynthesis, pantothenate => CoA (M00120)
- Siroheme biosynthesis, glutamyl-tRNA => siroheme (M00846)
- Lipoic acid biosynthesis, plants and bacteria, octanoyl-ACP => dihydrolipoyl-E2/H (M00881)
- Pyridoxal phosphate biosynthesis, R5P + glyceraldehyde-3P + glutamine => pyridoxal-P (M00916)
